A KEGG organism pathway
Organism: Rhodococcus sp. H-CA8f (Prokaryotes > Bacteria > Actinomycetota > Rhodococcus)
Genes are placed on KEGG's reference pathway by orthology. The organism may not use every step.
Only part of this genome's gene assignments is listed here.

## Reactions
  L-Selenocysteine => L-Alanine + Hydrogen selenide. L-Selenocysteine + Reduced acceptor <=> Hydrogen selenide + L-Alanine + Acceptor (R03599, EC 4.4.1.16). Catalysed by cysteine desulfurase / selenocysteine lyase: CPI83_14775.
  Selenate => Adenylyl selenate. ATP + Selenate <=> Diphosphate + Adenylyl selenate (R04929, EC 2.7.7.4). Catalysed by bifunctional enzyme CysN/CysC: cysC (CPI83_10505), CPI83_20915, cysC (CPI83_28260); sulfate adenylyltransferase subunit 1: CPI83_11480; sulfate adenylyltransferase subunit 2: CPI83_10500, CPI83_11485, CPI83_20920, CPI83_28255.
  Se-Methyl-L-selenocysteine => Methaneselenol. Se-Methyl-L-selenocysteine + H2O <=> Pyruvate + Ammonia + Methaneselenol (R09366, EC 4.4.1.1). Catalysed by cystathionine gamma-lyase: CPI83_17475.
  L-Selenocysteine => L-Selenocystathionine. O-Phosphorylhomoserine + L-Selenocysteine <=> L-Selenocystathionine + Orthophosphate (R04944, EC 2.5.1.48). Catalysed by cystathionine gamma-synthase: CPI83_08945.
  Selenohomocysteine => L-Selenomethionine. Selenohomocysteine + 5-Methyltetrahydropteroyltri-L-glutamate <=> L-Selenomethionine + Tetrahydropteroyltri-L-glutamate (R09365, EC 2.1.1.13, 2.1.1.14). Catalysed by 5-methyltetrahydrofolate--homocysteine methyltransferase: metH (CPI83_14120); 5-methyltetrahydropteroyltriglutamate--homocysteine methyltransferase: CPI83_06700, CPI83_21300.
  L-Selenomethionine => Methaneselenol. L-Selenomethionine + H2O <=> Methaneselenol + Ammonia + 2-Oxobutanoate (R04770, EC 4.4.1.1). Catalysed by cystathionine gamma-lyase: CPI83_17475.
  L-Selenomethionine => Selenomethionyl-tRNA(Met). ATP + L-Selenomethionine + tRNA(Met) <=> AMP + Diphosphate + Selenomethionyl-tRNA(Met) (R04773, EC 6.1.1.10). Catalysed by methionyl-tRNA synthetase: CPI83_08395.
  L-Selenocysteine => L-Selenocystathionine. O-Succinyl-L-homoserine + L-Selenocysteine <=> L-Selenocystathionine + Succinate (R04946, EC 2.5.1.48). Catalysed by cystathionine gamma-synthase: CPI83_08945.
  Selenite => Hydrogen selenide. Hydrogen selenide + 3 NADP+ + 3 H2O <=> Selenite + 3 NADPH + 5 H+ (R03596, EC 1.8.1.9). Catalysed by thioredoxin reductase (NADPH): trxB (CPI83_00200), CPI83_10140.
  Methylselenic acid => Methaneselenol. 2 NADPH + 2 H+ + Methylselenic acid <=> 2 NADP+ + 2 H2O + Methaneselenol (R09372, EC 1.8.1.9). Catalysed by thioredoxin reductase (NADPH): trxB, CPI83_10140.

Name of this pathway: Selenocompound metabolism - Rhodococcus sp. H-CA8f
KEGG pathway rhoh00450
Class: Metabolism > Metabolism of other amino acids
